A KEGG organism pathway
Organism: Bacillus pacificus (Prokaryotes > Bacteria > Bacilli > Bacillus)
The steps and any description are KEGG's general ones. This genome's genes are matched to them by orthology.
Only part of this genome's gene assignments is listed here. (part 2 of 8)

Reaction sequence 8
3) D-Fructose 6-phosphate <=> D-Fructose 1,6-bisphosphate. ATP + D-Fructose 6-phosphate <=> ADP + D-Fructose 1,6-bisphosphate (R00756, EC 2.7.1.11). Catalysed by 6-phosphofructokinase 1: pfkA (LMD38_03930).
4) D-Fructose 1,6-bisphosphate <=> Glycerone phosphate + D-Glyceraldehyde 3-phosphate (R01068, EC 4.1.2.13). Catalysed by fructose-bisphosphate aldolase, class II: LMD38_00145.
5) Glycerone phosphate <=> D-Glyceraldehyde 3-phosphate. D-Glyceraldehyde 3-phosphate <=> Glycerone phosphate (R01015, EC 5.3.1.1). Catalysed by triosephosphate isomerase (TIM): tpiA (LMD38_01315).
6) D-Glyceraldehyde 3-phosphate <=> 3-Phospho-D-glyceroyl phosphate. D-Glyceraldehyde 3-phosphate + Orthophosphate + NAD+ <=> 3-Phospho-D-glyceroyl phosphate + NADH + H+ (R01061, EC 1.2.1.12, 1.2.1.59). Catalysed by glyceraldehyde 3-phosphate dehydrogenase (phosphorylating): gap (LMD38_01305); glyceraldehyde-3-phosphate dehydrogenase (NAD(P)+) (phosphorylating): LMD38_04010. Alternatively: D-Glyceraldehyde 3-phosphate + Orthophosphate + NADP+ <=> 3-Phospho-D-glyceroyl phosphate + NADPH + H+ (R01063, EC 1.2.1.59). Catalysed by glyceraldehyde-3-phosphate dehydrogenase (NAD(P)+) (phosphorylating): LMD38_04010.
7) 3-Phospho-D-glyceroyl phosphate <=> 3-Phospho-D-glycerate. ATP + 3-Phospho-D-glycerate <=> ADP + 3-Phospho-D-glyceroyl phosphate (R01512, EC 2.7.2.3). Catalysed by phosphoglycerate kinase: LMD38_01310.
8) 3-Phospho-D-glycerate <=> 2-Phospho-D-glycerate. 2-Phospho-D-glycerate <=> 3-Phospho-D-glycerate (R01518, EC 5.4.2.11, 5.4.2.12). Catalysed by 2,3-bisphosphoglycerate-dependent phosphoglycerate mutase: LMD38_01970, LMD38_08390, gpmA (LMD38_08460), gpmA (LMD38_14465), LMD38_16140, LMD38_17870, LMD38_28275; 2,3-bisphosphoglycerate-independent phosphoglycerate mutase: gpmI (LMD38_01320).
9) 2-Phospho-D-glycerate <=> Phosphoenolpyruvate. 2-Phospho-D-glycerate <=> Phosphoenolpyruvate + H2O (R00658, EC 4.2.1.11). Catalysed by enolase 1/2/3: eno (LMD38_01325).
10) Phosphoenolpyruvate <=> Pyruvate. ATP + Pyruvate <=> ADP + Phosphoenolpyruvate (R00200, EC 2.7.1.40). Catalysed by pyruvate kinase: pyk (LMD38_03935), LMD38_10365.

Reaction sequence 9
1) 5-Phospho-alpha-D-ribose 1-diphosphate <=> 1-(5-Phospho-D-ribosyl)-ATP. 1-(5-Phospho-D-ribosyl)-ATP + Diphosphate <=> ATP + 5-Phospho-alpha-D-ribose 1-diphosphate (R01071, EC 2.4.2.17). Catalysed by ATP phosphoribosyltransferase: hisG (LMD38_19320); ATP phosphoribosyltransferase regulatory subunit: hisZ (LMD38_19325).
2) 1-(5-Phospho-D-ribosyl)-ATP <=> Phosphoribosyl-AMP. 1-(5-Phospho-D-ribosyl)-ATP + H2O <=> Phosphoribosyl-AMP + Diphosphate (R04035, EC 3.6.1.31). Catalysed by phosphoribosyl-ATP pyrophosphohydrolase: hisI (LMD38_19285).
3) Phosphoribosyl-AMP <=> 5-(5-Phospho-D-ribosylaminoformimino)-1-(5-phosphoribosyl)-imidazole-4-carboxamide. Phosphoribosyl-AMP + H2O <=> 5-(5-Phospho-D-ribosylaminoformimino)-1-(5-phosphoribosyl)-imidazole-4-carboxamide (R04037, EC 3.5.4.19). Catalysed by phosphoribosyl-AMP cyclohydrolase: hisI (LMD38_19290).
4) 5-(5-Phospho-D-ribosylaminoformimino)-1-(5-phosphoribosyl)-imidazole-4-carboxamide <=> N-(5'-Phospho-D-1'-ribulosylformimino)-5-amino-1-(5''-phospho-D-ribosyl)-4-imidazolecarboxamide (R04640, EC 5.3.1.16). Catalysed by phosphoribosylformimino-5-aminoimidazole carboxamide ribotide isomerase: hisA (LMD38_19300).
5) N-(5'-Phospho-D-1'-ribulosylformimino)-5-amino-1-(5''-phospho-D-ribosyl)-4-imidazolecarboxamide <=> D-erythro-1-(Imidazol-4-yl)glycerol 3-phosphate. N-(5'-Phospho-D-1'-ribulosylformimino)-5-amino-1-(5''-phospho-D-ribosyl)-4-imidazolecarboxamide + L-Glutamine <=> D-erythro-1-(Imidazol-4-yl)glycerol 3-phosphate + 1-(5'-Phosphoribosyl)-5-amino-4-imidazolecarboxamide + L-Glutamate (R04558, EC 4.3.2.10). Catalysed by imidazole glycerol-phosphate synthase subunit HisF: hisF (LMD38_19295); imidazole glycerol-phosphate synthase subunit HisH: hisH (LMD38_19305).
6) D-erythro-1-(Imidazol-4-yl)glycerol 3-phosphate <=> 3-(Imidazol-4-yl)-2-oxopropyl phosphate. D-erythro-1-(Imidazol-4-yl)glycerol 3-phosphate <=> 3-(Imidazol-4-yl)-2-oxopropyl phosphate + H2O (R03457, EC 4.2.1.19). Catalysed by imidazoleglycerol-phosphate dehydratase: hisB (LMD38_19310).
7) 3-(Imidazol-4-yl)-2-oxopropyl phosphate <=> L-Histidinol phosphate. L-Histidinol phosphate + 2-Oxoglutarate <=> 3-(Imidazol-4-yl)-2-oxopropyl phosphate + L-Glutamate (R03243, EC 2.6.1.9). Catalysed by histidinol-phosphate aminotransferase: hisC (LMD38_12330), hisC (LMD38_18760).
8) L-Histidinol phosphate <=> L-Histidinol. L-Histidinol phosphate + H2O <=> L-Histidinol + Orthophosphate (R03013, EC 3.1.3.15). Catalysed by histidinol-phosphatase (PHP family): LMD38_19280.
9) L-Histidinol <=> L-Histidinal. L-Histidinol + NAD+ <=> L-Histidinal + NADH + H+ (R03012, EC 1.1.1.23). Catalysed by histidinol dehydrogenase: hisD (LMD38_19315).
10) L-Histidinal <=> L-Histidine. L-Histidinal + H2O + NAD+ <=> L-Histidine + NADH + H+ (R01163, EC 1.1.1.23). Catalysed by histidinol dehydrogenase: hisD.

Reaction sequence 10 (genes listed for only part of it)
1) L-Aspartate <=> 4-Phospho-L-aspartate. ATP + L-Aspartate <=> ADP + 4-Phospho-L-aspartate (R00480, EC 2.7.2.4). Catalysed by aspartate kinase: dapG (LMD38_08130), LMD38_17580.
2) 4-Phospho-L-aspartate <=> L-Aspartate 4-semialdehyde. L-Aspartate 4-semialdehyde + Orthophosphate + NADP+ <=> 4-Phospho-L-aspartate + NADPH + H+ (R02291, EC 1.2.1.11). Catalysed by aspartate-semialdehyde dehydrogenase: asd (LMD38_08125), LMD38_14695.
3) L-Aspartate 4-semialdehyde <=> L-Homoserine. L-Homoserine + NAD+ <=> L-Aspartate 4-semialdehyde + NADH + H+ (R01773, EC 1.1.1.3). Catalysed by homoserine dehydrogenase: LMD38_14050, LMD38_16745, LMD38_26830. Alternatively: L-Homoserine + NADP+ <=> L-Aspartate 4-semialdehyde + NADPH + H+ (R01775, EC 1.1.1.3). Catalysed by homoserine dehydrogenase: LMD38_14050, LMD38_16745, LMD38_26830.
4) L-Homoserine <=> O-Succinyl-L-homoserine. Succinyl-CoA + L-Homoserine <=> CoA + O-Succinyl-L-homoserine (R01777, EC 2.3.1.46). Catalysed by homoserine O-acetyltransferase/O-succinyltransferase: LMD38_03250; homoserine O-succinyltransferase/O-acetyltransferase: metA (LMD38_26825).
5) O-Succinyl-L-homoserine <=> L-Cystathionine. O-Succinyl-L-homoserine + L-Cysteine <=> L-Cystathionine + Succinate (R03260, EC 2.5.1.48). Catalysed by cystathionine gamma-synthase: metI (LMD38_05700).
6) From the product of step 3: L-Homoserine <=> O-Phospho-L-homoserine. ATP + L-Homoserine <=> ADP + O-Phospho-L-homoserine (R01771, EC 2.7.1.39). Catalysed by homoserine kinase: thrB (LMD38_16735).
7) O-Phospho-L-homoserine <=> L-Cystathionine. Reaction R13363.
8) L-Cystathionine <=> L-Homocysteine. L-Cystathionine + H2O <=> L-Homocysteine + Ammonia + Pyruvate (R01286, EC 4.4.1.13). Catalysed by cysteine-S-conjugate beta-lyase: metC (LMD38_05695); cysteine-S-conjugate beta-lyase: LMD38_02310.
9) L-Homocysteine <=> L-Methionine. 5-Methyltetrahydrofolate + L-Homocysteine <=> Tetrahydrofolate + L-Methionine (R00946, EC 2.1.1.13). Catalysed by 5-methyltetrahydrofolate--homocysteine methyltransferase: metH (LMD38_05710); methionine synthase / methylenetetrahydrofolate reductase (NADH): LMD38_05705. Alternatively: 5-Methyltetrahydropteroyltri-L-glutamate + L-Homocysteine <=> Tetrahydropteroyltri-L-glutamate + L-Methionine (R04405, EC 2.1.1.14). Catalysed by 5-methyltetrahydropteroyltriglutamate--homocysteine methyltransferase: metE (LMD38_07090).

Reaction sequence 11
1) Malonyl-[acyl-carrier protein] <=> Malonyl-[acp] methyl ester. S-Adenosyl-L-methionine + Malonyl-[acyl-carrier protein] <=> S-Adenosyl-L-homocysteine + Malonyl-[acp] methyl ester (R09543, EC 2.1.1.197). Catalysed by malonyl-CoA O-methyltransferase: bioC (LMD38_06495).
2) Malonyl-[acp] methyl ester <=> 3-Ketoglutaryl-[acp] methyl ester. Malonyl-[acp] methyl ester + Malonyl-[acyl-carrier protein] <=> 3-Ketoglutaryl-[acp] methyl ester + CO2 + Acyl-carrier protein (R10115, EC 2.3.1.179). Catalysed by 3-oxoacyl-[acyl-carrier-protein] synthase II: fabF.
3) 3-Ketoglutaryl-[acp] methyl ester <=> 3-Hydroxyglutaryl-[acp] methyl ester. 3-Ketoglutaryl-[acp] methyl ester + NADPH + H+ <=> 3-Hydroxyglutaryl-[acp] methyl ester + NADP+ (R10116, EC 1.1.1.100). Catalysed by 3-oxoacyl-[acyl-carrier protein] reductase: LMD38_03785, fabG, LMD38_08195, LMD38_10355, LMD38_11145, LMD38_17375.
4) 3-Hydroxyglutaryl-[acp] methyl ester <=> Enoylglutaryl-[acp] methyl ester. 3-Hydroxyglutaryl-[acp] methyl ester <=> Enoylglutaryl-[acp] methyl ester + H2O (R10117, EC 4.2.1.59). Catalysed by 3-hydroxyacyl-[acyl-carrier-protein] dehydratase: fabZ, LMD38_12605.
5) Enoylglutaryl-[acp] methyl ester <=> Glutaryl-[acp] methyl ester. Enoylglutaryl-[acp] methyl ester + NADPH + H+ <=> Glutaryl-[acp] methyl ester + NADP+ (R10118, EC 1.3.1.10). Catalysed by enoyl-[acyl-carrier protein] reductase I: fabI.
6) Glutaryl-[acp] methyl ester <=> 3-Ketopimeloyl-[acp] methyl ester. Glutaryl-[acp] methyl ester + Malonyl-[acyl-carrier protein] <=> 3-Ketopimeloyl-[acp] methyl ester + CO2 + Acyl-carrier protein (R10119, EC 2.3.1.179). Catalysed by 3-oxoacyl-[acyl-carrier-protein] synthase II: fabF.
7) 3-Ketopimeloyl-[acp] methyl ester <=> 3-Hydroxypimeloyl-[acp] methyl ester. 3-Ketopimeloyl-[acp] methyl ester + NADPH + H+ <=> 3-Hydroxypimeloyl-[acp] methyl ester + NADP+ (R10120, EC 1.1.1.100). Catalysed by 3-oxoacyl-[acyl-carrier protein] reductase: LMD38_03785, fabG, LMD38_08195, LMD38_10355, LMD38_11145, LMD38_17375.
8) 3-Hydroxypimeloyl-[acp] methyl ester <=> Enoylpimeloyl-[acp] methyl ester. 3-Hydroxypimeloyl-[acp] methyl ester <=> Enoylpimeloyl-[acp] methyl ester + H2O (R10121, EC 4.2.1.59). Catalysed by 3-hydroxyacyl-[acyl-carrier-protein] dehydratase: fabZ, LMD38_12605.
9) Enoylpimeloyl-[acp] methyl ester <=> Pimeloyl-[acyl-carrier protein] methyl ester. Enoylpimeloyl-[acp] methyl ester + NADPH + H+ <=> Pimeloyl-[acyl-carrier protein] methyl ester + NADP+ (R10122, EC 1.3.1.10). Catalysed by enoyl-[acyl-carrier protein] reductase I: fabI.
10) Pimeloyl-[acyl-carrier protein] methyl ester <=> Pimeloyl-[acyl-carrier protein]. Pimeloyl-[acyl-carrier protein] methyl ester + H2O <=> Pimeloyl-[acyl-carrier protein] + Methanol (R09725, EC 3.1.1.85). Catalysed by pimeloyl-[acyl-carrier protein] methyl ester esterase: LMD38_06490.

Reaction sequence 12
1) GTP <=> 2,5-Diamino-6-(5-phospho-D-ribosylamino)pyrimidin-4(3H)-one. GTP + 4 H2O <=> Formate + 2,5-Diamino-6-(5-phospho-D-ribosylamino)pyrimidin-4(3H)-one + 2 Orthophosphate (R00425, EC 3.5.4.25). Catalysed by 3,4-dihydroxy 2-butanone 4-phosphate synthase / GTP cyclohydrolase II: ribBA (LMD38_06515).
2) 2,5-Diamino-6-(5-phospho-D-ribosylamino)pyrimidin-4(3H)-one <=> 5-Amino-6-(5'-phosphoribosylamino)uracil. 2,5-Diamino-6-(5-phospho-D-ribosylamino)pyrimidin-4(3H)-one + H2O <=> 5-Amino-6-(5'-phosphoribosylamino)uracil + Ammonia (R03459, EC 3.5.4.26). Catalysed by diaminohydroxyphosphoribosylaminopyrimidine deaminase / 5-amino-6-(5-phosphoribosylamino)uracil reductase: ribD (LMD38_06525).
3) 5-Amino-6-(5'-phosphoribosylamino)uracil <=> 5-Amino-6-(5'-phospho-D-ribitylamino)uracil. 5-Amino-6-(5'-phospho-D-ribitylamino)uracil + NADP+ <=> 5-Amino-6-(5'-phosphoribosylamino)uracil + NADPH + H+ (R03458, EC 1.1.1.193). Catalysed by diaminohydroxyphosphoribosylaminopyrimidine deaminase / 5-amino-6-(5-phosphoribosylamino)uracil reductase: ribD.
4) 5-Amino-6-(5'-phospho-D-ribitylamino)uracil <=> 5-Amino-6-(1-D-ribitylamino)uracil. 5-Amino-6-(5'-phospho-D-ribitylamino)uracil + H2O <=> 5-Amino-6-(1-D-ribitylamino)uracil + Orthophosphate (R07280, EC 3.1.3.104). Catalysed by 5-amino-6-(5-phospho-D-ribitylamino)uracil phosphatase: LMD38_20570.
5) New starting compound: D-Ribulose 5-phosphate <=> L-3,4-Dihydroxybutan-2-one 4-phosphate. D-Ribulose 5-phosphate <=> L-3,4-Dihydroxybutan-2-one 4-phosphate + Formate (R07281, EC 4.1.99.12). Catalysed by 3,4-dihydroxy 2-butanone 4-phosphate synthase / GTP cyclohydrolase II: ribBA.
6) 5-Amino-6-(1-D-ribitylamino)uracil + L-3,4-Dihydroxybutan-2-one 4-phosphate <=> 6,7-Dimethyl-8-(D-ribityl)lumazine. 5-Amino-6-(1-D-ribitylamino)uracil + L-3,4-Dihydroxybutan-2-one 4-phosphate <=> 6,7-Dimethyl-8-(D-ribityl)lumazine + 2 H2O + Orthophosphate (R04457, EC 2.5.1.78). Catalysed by 6,7-dimethyl-8-ribityllumazine synthase: ribH (LMD38_06510).
7) 6,7-Dimethyl-8-(D-ribityl)lumazine <=> Riboflavin. 2 6,7-Dimethyl-8-(D-ribityl)lumazine <=> Riboflavin + 5-Amino-6-(1-D-ribitylamino)uracil (R00066, EC 2.5.1.9). Catalysed by riboflavin synthase: ribE (LMD38_06520).
8) Riboflavin <=> FMN. ATP + Riboflavin <=> ADP + FMN (R00549, EC 2.7.1.26). Catalysed by riboflavin kinase / FMN adenylyltransferase: ribF (LMD38_08085).
9) FMN <=> FAD. ATP + FMN <=> Diphosphate + FAD (R00161, EC 2.7.7.2). Catalysed by riboflavin kinase / FMN adenylyltransferase: ribF.

Reaction sequence 13
1) Oxaloacetate <=> Phosphoenolpyruvate. ATP + Oxaloacetate <=> ADP + Phosphoenolpyruvate + CO2 (R00341, EC 4.1.1.49). Catalysed by phosphoenolpyruvate carboxykinase (ATP): pckA (LMD38_03065).
2) Phosphoenolpyruvate <=> 2-Phospho-D-glycerate. Reaction R00658 (eno), as in step 9 of reaction sequence 8.
3) 2-Phospho-D-glycerate <=> 3-Phospho-D-glycerate. Reaction R01518 (LMD38_01970, LMD38_08390, gpmA, LMD38_16140, LMD38_17870, LMD38_28275, gpmI), as in step 8 of reaction sequence 8.
4) 3-Phospho-D-glycerate <=> 3-Phospho-D-glyceroyl phosphate. Reaction R01512 (LMD38_01310), as in step 7 of reaction sequence 8.
5) 3-Phospho-D-glyceroyl phosphate <=> D-Glyceraldehyde 3-phosphate. Reaction R01061 (gap, LMD38_04010), as in step 6 of reaction sequence 8. Alternatively: Reaction R01063 (LMD38_04010), as in step 6 of reaction sequence 8.
6) D-Glyceraldehyde 3-phosphate <=> Glycerone phosphate. Reaction R01015 (tpiA), as in step 5 of reaction sequence 8.
7) Glycerone phosphate + D-Glyceraldehyde 3-phosphate <=> D-Fructose 1,6-bisphosphate. Reaction R01068 (LMD38_00145), as in step 4 of reaction sequence 8.
8) D-Fructose 1,6-bisphosphate <=> D-Fructose 6-phosphate. D-Fructose 1,6-bisphosphate + H2O <=> D-Fructose 6-phosphate + Orthophosphate (R00762, EC 3.1.3.11). Catalysed by fructose-1,6-bisphosphatase II: glpX (LMD38_00155), glpX (LMD38_02010).

Reaction sequence 14
1) Chorismate <=> Isochorismate (R01717, EC 5.4.4.2). Catalysed by isochorismate synthase: dhbC (LMD38_14975); menaquinone-specific isochorismate synthase: LMD38_02570.
2) Isochorismate <=> 2-Succinyl-5-enolpyruvyl-6-hydroxy-3-cyclohexene-1-carboxylate. Isochorismate + 2-Oxoglutarate <=> 2-Succinyl-5-enolpyruvyl-6-hydroxy-3-cyclohexene-1-carboxylate + CO2 (R08165, EC 2.2.1.9). Catalysed by 2-succinyl-5-enolpyruvyl-6-hydroxy-3-cyclohexene-1-carboxylate synthase: menD (LMD38_02575).
3) 2-Succinyl-5-enolpyruvyl-6-hydroxy-3-cyclohexene-1-carboxylate <=> (1R,6R)-6-Hydroxy-2-succinylcyclohexa-2,4-diene-1-carboxylate. 2-Succinyl-5-enolpyruvyl-6-hydroxy-3-cyclohexene-1-carboxylate <=> (1R,6R)-6-Hydroxy-2-succinylcyclohexa-2,4-diene-1-carboxylate + Pyruvate (R08166, EC 4.2.99.20). Catalysed by 2-succinyl-6-hydroxy-2,4-cyclohexadiene-1-carboxylate synthase: menH (LMD38_02580).
4) (1R,6R)-6-Hydroxy-2-succinylcyclohexa-2,4-diene-1-carboxylate <=> 2-Succinylbenzoate. 2-Succinylbenzoate + H2O <=> (1R,6R)-6-Hydroxy-2-succinylcyclohexa-2,4-diene-1-carboxylate (R04031, EC 4.2.1.113). Catalysed by o-succinylbenzoate synthase: menC (LMD38_02595).
5) 2-Succinylbenzoate <=> 2-Succinylbenzoyl-CoA. ATP + 2-Succinylbenzoate + CoA <=> AMP + Diphosphate + 2-Succinylbenzoyl-CoA (R04030, EC 6.2.1.26). Catalysed by o-succinylbenzoate---CoA ligase: LMD38_02590.
6) 2-Succinylbenzoyl-CoA <=> 1,4-Dihydroxy-2-naphthoyl-CoA. 2-Succinylbenzoyl-CoA <=> 1,4-Dihydroxy-2-naphthoyl-CoA + H2O (R07263, EC 4.1.3.36). Catalysed by naphthoate synthase: menB (LMD38_02585).
7) 1,4-Dihydroxy-2-naphthoyl-CoA <=> 1,4-Dihydroxy-2-naphthoate. 1,4-Dihydroxy-2-naphthoyl-CoA + H2O <=> 1,4-Dihydroxy-2-naphthoate + CoA (R07262, EC 3.1.2.28). Catalysed by 1,4-dihydroxy-2-naphthoyl-CoA hydrolase: LMD38_02265.
8) 1,4-Dihydroxy-2-naphthoate + all-trans-Polyprenyl diphosphate <=> Demethylmenaquinol. all-trans-Polyprenyl diphosphate + 1,4-Dihydroxy-2-naphthoate <=> Demethylmenaquinol + Diphosphate + CO2 (R10757, EC 2.5.1.74). Catalysed by 1,4-dihydroxy-2-naphthoate polyprenyltransferase: LMD38_02565, menA (LMD38_11340).
9) Demethylmenaquinol <=> Menaquinol. Demethylmenaquinol + S-Adenosyl-L-methionine <=> Menaquinol + S-Adenosyl-L-homocysteine (R09736, EC 2.1.1.163). Catalysed by demethylmenaquinone methyltransferase / 2-methoxy-6-polyprenyl-1,4-benzoquinol methylase: menG (LMD38_18785).

Reaction sequence 15 (genes listed for only part of it)
1) L-Aspartate <=> 4-Phospho-L-aspartate. Reaction R00480 (dapG, LMD38_17580), as in step 1 of reaction sequence 10.
2) 4-Phospho-L-aspartate <=> L-Aspartate 4-semialdehyde. Reaction R02291 (asd, LMD38_14695), as in step 2 of reaction sequence 10.
3) L-Aspartate 4-semialdehyde <=> (2S,4S)-4-Hydroxy-2,3,4,5-tetrahydrodipicolinate. L-Aspartate 4-semialdehyde + Pyruvate <=> (2S,4S)-4-Hydroxy-2,3,4,5-tetrahydrodipicolinate + H2O (R10147, EC 4.3.3.7). Catalysed by 4-hydroxy-tetrahydrodipicolinate synthase: dapA (LMD38_08135), dapA (LMD38_12925), LMD38_27085.
4) (2S,4S)-4-Hydroxy-2,3,4,5-tetrahydrodipicolinate <=> 2,3,4,5-Tetrahydrodipicolinate. 2,3,4,5-Tetrahydrodipicolinate + NAD+ + H2O <=> (2S,4S)-4-Hydroxy-2,3,4,5-tetrahydrodipicolinate + NADH + H+ (R04198, EC 1.17.1.8). Catalysed by 4-hydroxy-tetrahydrodipicolinate reductase: dapB (LMD38_18690). Alternatively: 2,3,4,5-Tetrahydrodipicolinate + NADP+ + H2O <=> (2S,4S)-4-Hydroxy-2,3,4,5-tetrahydrodipicolinate + NADPH + H+ (R04199, EC 1.17.1.8). Catalysed by 4-hydroxy-tetrahydrodipicolinate reductase: dapB.
5) 2,3,4,5-Tetrahydrodipicolinate <=> N-Acetyl-L-2-amino-6-oxopimelate. 2,3,4,5-Tetrahydrodipicolinate + Acetyl-CoA + H2O <=> N-Acetyl-L-2-amino-6-oxopimelate + CoA (R04364, EC 2.3.1.89). Catalysed by tetrahydrodipicolinate N-acetyltransferase: dapD (LMD38_07205).
6) N-Acetyl-L-2-amino-6-oxopimelate <=> N6-Acetyl-LL-2,6-diaminoheptanedioate. Reaction R04467.
7) N6-Acetyl-LL-2,6-diaminoheptanedioate <=> LL-2,6-Diaminoheptanedioate. N6-Acetyl-LL-2,6-diaminoheptanedioate + H2O <=> Acetate + LL-2,6-Diaminoheptanedioate (R02733, EC 3.5.1.47). Catalysed by N-acetyldiaminopimelate deacetylase: LMD38_07210.
8) LL-2,6-Diaminoheptanedioate <=> meso-2,6-Diaminoheptanedioate (R02735, EC 5.1.1.7). Catalysed by diaminopimelate epimerase: dapF (LMD38_02160).
9) meso-2,6-Diaminoheptanedioate <=> L-Lysine. meso-2,6-Diaminoheptanedioate <=> L-Lysine + CO2 (R00451, EC 4.1.1.20). Catalysed by diaminopimelate decarboxylase: lysA (LMD38_19250).

Reaction sequence 16
1) D-Glyceraldehyde 3-phosphate + Pyruvate <=> 1-Deoxy-D-xylulose 5-phosphate. Pyruvate + D-Glyceraldehyde 3-phosphate <=> 1-Deoxy-D-xylulose 5-phosphate + CO2 (R05636, EC 2.2.1.7). Catalysed by 1-deoxy-D-xylulose-5-phosphate synthase: dxs (LMD38_06100).
2) 1-Deoxy-D-xylulose 5-phosphate <=> 2-C-Methyl-D-erythritol 4-phosphate. 2-C-Methyl-D-erythritol 4-phosphate + NADP+ <=> 1-Deoxy-D-xylulose 5-phosphate + NADPH + H+ (R05688, EC 1.1.1.267). Catalysed by 1-deoxy-D-xylulose-5-phosphate reductoisomerase: dxr (LMD38_08025).
3) 2-C-Methyl-D-erythritol 4-phosphate <=> 4-(Cytidine 5'-diphospho)-2-C-methyl-D-erythritol. 2-C-Methyl-D-erythritol 4-phosphate + CTP <=> 4-(Cytidine 5'-diphospho)-2-C-methyl-D-erythritol + Diphosphate (R05633, EC 2.7.7.60). Catalysed by 2-C-methyl-D-erythritol 4-phosphate cytidylyltransferase: ispD (LMD38_25730).
4) 4-(Cytidine 5'-diphospho)-2-C-methyl-D-erythritol <=> 2-Phospho-4-(cytidine 5'-diphospho)-2-C-methyl-D-erythritol. 4-(Cytidine 5'-diphospho)-2-C-methyl-D-erythritol + ATP <=> 2-Phospho-4-(cytidine 5'-diphospho)-2-C-methyl-D-erythritol + ADP (R05634, EC 2.7.1.148). Catalysed by 4-diphosphocytidyl-2-C-methyl-D-erythritol kinase: ispE (LMD38_26015).
5) 2-Phospho-4-(cytidine 5'-diphospho)-2-C-methyl-D-erythritol <=> 2-C-Methyl-D-erythritol 2,4-cyclodiphosphate. 2-Phospho-4-(cytidine 5'-diphospho)-2-C-methyl-D-erythritol <=> 2-C-Methyl-D-erythritol 2,4-cyclodiphosphate + CMP (R05637, EC 4.6.1.12). Catalysed by 2-C-methyl-D-erythritol 2,4-cyclodiphosphate synthase: ispF (LMD38_25725).
6) 2-C-Methyl-D-erythritol 2,4-cyclodiphosphate <=> 1-Hydroxy-2-methyl-2-butenyl 4-diphosphate. 2-C-Methyl-D-erythritol 2,4-cyclodiphosphate + 2 Reduced ferredoxin <=> 1-Hydroxy-2-methyl-2-butenyl 4-diphosphate + H2O + 2 Oxidized ferredoxin (R08689, EC 1.17.7.1). Catalysed by (E)-4-hydroxy-3-methylbut-2-enyl-diphosphate synthase: ispG (LMD38_05585). Alternatively: 1-Hydroxy-2-methyl-2-butenyl 4-diphosphate + H2O + Oxidized flavodoxin <=> 2-C-Methyl-D-erythritol 2,4-cyclodiphosphate + Reduced flavodoxin (R10859, EC 1.17.7.3). Catalysed by (E)-4-hydroxy-3-methylbut-2-enyl-diphosphate synthase: ispG.
7) 1-Hydroxy-2-methyl-2-butenyl 4-diphosphate <=> Isopentenyl diphosphate. 1-Hydroxy-2-methyl-2-butenyl 4-diphosphate + 2 Reduced ferredoxin + 2 H+ <=> Isopentenyl diphosphate + 2 Oxidized ferredoxin + H2O (R05884, EC 1.17.7.4). Catalysed by 4-hydroxy-3-methylbut-2-en-1-yl diphosphate reductase: ispH (LMD38_05540).
8) Isopentenyl diphosphate <=> Dimethylallyl diphosphate (R01123, EC 5.3.3.2). Catalysed by isopentenyl-diphosphate Delta-isomerase: LMD38_18855.

Reaction sequence 17
1) L-Glutamyl-tRNA(Glu) <=> (S)-4-Amino-5-oxopentanoate. L-Glutamyl-tRNA(Glu) + NADPH + H+ <=> (S)-4-Amino-5-oxopentanoate + tRNA(Glu) + NADP+ (R04109, EC 1.2.1.70). Catalysed by glutamyl-tRNA reductase: hemA (LMD38_04680).
2) (S)-4-Amino-5-oxopentanoate <=> 5-Aminolevulinate. 5-Aminolevulinate <=> (S)-4-Amino-5-oxopentanoate (R02272, EC 5.4.3.8). Catalysed by glutamate-1-semialdehyde 2,1-aminomutase: hemL (LMD38_04705), hemL (LMD38_23500).
3) 5-Aminolevulinate <=> Porphobilinogen. 2 5-Aminolevulinate <=> Porphobilinogen + 2 H2O (R00036, EC 4.2.1.24). Catalysed by porphobilinogen synthase: hemB (LMD38_04700).
4) Porphobilinogen <=> Hydroxymethylbilane. 4 Porphobilinogen + H2O <=> Hydroxymethylbilane + 4 Ammonia (R00084, EC 2.5.1.61). Catalysed by hydroxymethylbilane synthase: hemC (LMD38_04690).
5) Hydroxymethylbilane <=> Uroporphyrinogen III. Hydroxymethylbilane <=> Uroporphyrinogen III + H2O (R03165, EC 4.2.1.75). Catalysed by uroporphyrinogen-III synthase: hemD (LMD38_04695).
6) Uroporphyrinogen III <=> Coproporphyrinogen III. Uroporphyrinogen III <=> Coproporphyrinogen III + 4 CO2 (R03197, EC 4.1.1.37). Catalysed by uroporphyrinogen decarboxylase: hemE (LMD38_21115).
7) Coproporphyrinogen III <=> Coproporphyrin III. Coproporphyrinogen III + 3 Oxygen <=> Coproporphyrin III + 3 Hydrogen peroxide (R04178, EC 1.3.3.15). Catalysed by protoporphyrinogen/coproporphyrinogen III oxidase: LMD38_14750, hemY (LMD38_21105).
8) Coproporphyrin III <=> Fe-coproporphyrin III. Fe-coproporphyrin III + 2 H+ <=> Coproporphyrin III + Fe2+ (R11329, EC 4.99.1.9). Catalysed by protoporphyrin/coproporphyrin ferrochelatase: hemH (LMD38_20665), hemH (LMD38_21110).
9) Fe-coproporphyrin III <=> Heme. Fe-coproporphyrin III + 2 Hydrogen peroxide <=> Heme + 2 CO2 + 4 H2O (R11522, EC 1.3.98.5). Catalysed by hydrogen peroxide-dependent heme synthase: LMD38_26910.

Reaction sequence 18
1) L-Glutamyl-tRNA(Glu) <=> (S)-4-Amino-5-oxopentanoate. Reaction R04109 (hemA), as in step 1 of reaction sequence 17.
2) (S)-4-Amino-5-oxopentanoate <=> 5-Aminolevulinate. Reaction R02272 (hemL), as in step 2 of reaction sequence 17.
3) 5-Aminolevulinate <=> Porphobilinogen. Reaction R00036 (hemB), as in step 3 of reaction sequence 17.
4) Porphobilinogen <=> Hydroxymethylbilane. Reaction R00084 (hemC), as in step 4 of reaction sequence 17.
5) Hydroxymethylbilane <=> Uroporphyrinogen III. Reaction R03165 (hemD), as in step 5 of reaction sequence 17.
6) Uroporphyrinogen III <=> Precorrin 2. 2 S-Adenosyl-L-methionine + Uroporphyrinogen III <=> 2 S-Adenosyl-L-homocysteine + Precorrin 2 (R03194, EC 2.1.1.107). Catalysed by uroporphyrin-III C-methyltransferase: cobA (LMD38_19215).
7) Precorrin 2 <=> Sirohydrochlorin. Precorrin 2 + NAD+ <=> Sirohydrochlorin + NADH + H+ (R03947, EC 1.3.1.76). Catalysed by precorrin-2 dehydrogenase: LMD38_19205.
8) Sirohydrochlorin <=> Siroheme. Siroheme + 2 H+ <=> Fe2+ + Sirohydrochlorin (R02864, EC 4.99.1.4). Catalysed by sirohydrochlorin ferrochelatase: LMD38_19210.

Reaction sequence 19
1) GTP <=> Formamidopyrimidine nucleoside triphosphate. Reaction R00428 (folE), as in step 1 of reaction sequence 3.
2) Formamidopyrimidine nucleoside triphosphate <=> 2,5-Diaminopyrimidine nucleoside triphosphate. Reaction R05046 (folE), as in step 2 of reaction sequence 3.
3) 2,5-Diaminopyrimidine nucleoside triphosphate <=> 2,5-Diamino-6-(5'-triphosphoryl-3',4'-trihydroxy-2'-oxopentyl)-amino-4-oxopyrimidine. Reaction R05048 (folE), as in step 3 of reaction sequence 3.
4) 2,5-Diamino-6-(5'-triphosphoryl-3',4'-trihydroxy-2'-oxopentyl)-amino-4-oxopyrimidine <=> 7,8-Dihydroneopterin 3'-triphosphate. Reaction R04639 (folE), as in step 4 of reaction sequence 3.
5) 7,8-Dihydroneopterin 3'-triphosphate <=> 6-Carboxy-5,6,7,8-tetrahydropterin. 7,8-Dihydroneopterin 3'-triphosphate + H2O <=> 6-Carboxy-5,6,7,8-tetrahydropterin + Acetaldehyde + Triphosphate (R09959, EC 4.1.2.50). Catalysed by 6-pyruvoyltetrahydropterin/6-carboxytetrahydropterin synthase: queD (LMD38_19645).
6) 6-Carboxy-5,6,7,8-tetrahydropterin <=> 7-Carboxy-7-carbaguanine. 6-Carboxy-5,6,7,8-tetrahydropterin <=> 7-Carboxy-7-carbaguanine + Ammonia (R10002, EC 4.3.99.3). Catalysed by 7-carboxy-7-deazaguanine synthase: queE (LMD38_19640).
7) 7-Carboxy-7-carbaguanine <=> 7-Cyano-7-carbaguanine. 2 ATP + Ammonia + 7-Carboxy-7-carbaguanine <=> 2 AMP + 2 Diphosphate + 7-Cyano-7-carbaguanine (R09978, EC 6.3.4.20). Catalysed by 7-cyano-7-deazaguanine synthase: queC (LMD38_19650).
8) 7-Cyano-7-carbaguanine <=> 7-Aminomethyl-7-carbaguanine. 7-Aminomethyl-7-carbaguanine + 2 NADP+ <=> 7-Cyano-7-carbaguanine + 2 NADPH + 2 H+ (R07605, EC 1.7.1.13). Catalysed by 7-cyano-7-deazaguanine reductase: queF (LMD38_19635).

Reaction sequence 20 (genes listed for only part of it)
1) Oxaloacetate + Propanoyl-CoA <=> 2-Methylcitrate. 2-Methylcitrate + CoA <=> Propanoyl-CoA + Oxaloacetate + H2O (R00931, EC 2.3.3.5). Catalysed by 2-methylcitrate synthase: citZ.
2) 2-Methylcitrate <=> 2-Methyl-trans-aconitate. Reaction R11263.
3) 2-Methyl-trans-aconitate <=> (Z)-But-2-ene-1,2,3-tricarboxylate. Reaction R11264.
- Alternative to steps 2-3: 2-Methylcitrate <=> (Z)-But-2-ene-1,2,3-tricarboxylate. 2-Methylcitrate <=> (Z)-But-2-ene-1,2,3-tricarboxylate + H2O (R04424, EC 4.2.1.79). Catalysed by 2-methylcitrate dehydratase: prpD (LMD38_15055).
4) (Z)-But-2-ene-1,2,3-tricarboxylate <=> (2S,3R)-3-Hydroxybutane-1,2,3-tricarboxylate. (2S,3R)-3-Hydroxybutane-1,2,3-tricarboxylate <=> (Z)-But-2-ene-1,2,3-tricarboxylate + H2O (R04425, EC 4.2.1.99). Catalysed by aconitate hydratase A / 2-methylisocitrate dehydratase: acnA.
5) (2S,3R)-3-Hydroxybutane-1,2,3-tricarboxylate <=> Succinate. (2S,3R)-3-Hydroxybutane-1,2,3-tricarboxylate <=> Pyruvate + Succinate (R00409, EC 4.1.3.30). Catalysed by isocitrate/methylisocitrate lyase: aceA (LMD38_20790); methylisocitrate lyase: prpB (LMD38_15050).
6) Succinate <=> Fumarate. Reaction R02164 (sdhA, sdhB, sdhC), as in step 8 of reaction sequence 2.
7) Fumarate <=> (S)-Malate. Reaction R01082 (fumA, fumC), as in step 9 of reaction sequence 2.
8) (S)-Malate <=> Oxaloacetate. Reaction R00342 (mdh), as in step 10 of reaction sequence 2. Alternatively: Reaction R00361 (LMD38_12245), as in step 10 of reaction sequence 2.

Reaction sequence 21
1) Phosphoenolpyruvate + D-Erythrose 4-phosphate <=> 2-Dehydro-3-deoxy-D-arabino-heptonate 7-phosphate. Phosphoenolpyruvate + D-Erythrose 4-phosphate + H2O <=> 2-Dehydro-3-deoxy-D-arabino-heptonate 7-phosphate + Orthophosphate (R01826, EC 2.5.1.54). Catalysed by 3-deoxy-7-phosphoheptulonate synthase / chorismate mutase: LMD38_12320.
2) 2-Dehydro-3-deoxy-D-arabino-heptonate 7-phosphate <=> 3-Dehydroquinate. 2-Dehydro-3-deoxy-D-arabino-heptonate 7-phosphate <=> 3-Dehydroquinate + Orthophosphate (R03083, EC 4.2.3.4). Catalysed by 3-dehydroquinate synthase: aroB (LMD38_18765).
3) 3-Dehydroquinate <=> 3-Dehydroshikimate. 3-Dehydroquinate <=> 3-Dehydroshikimate + H2O (R03084, EC 4.2.1.10). Catalysed by 3-dehydroquinate dehydratase II: aroQ (LMD38_05985).

The pathway described above: Metabolic pathways - Bacillus pacificus
KEGG pathway bpac01100
